Cardiolipin Biosynthesis CL(18:1(9Z)/18:1(9Z)/22:5(4Z,7Z,10Z,13Z,16Z)/22:5(7Z,10Z,13Z,16Z,19Z)) (SMP0070971, PW071987)

Organism: Mus musculus
Category: Metabolic

Reactions and transport
1. NADH + Dihydroxyacetone phosphate + Hydrogen Ion => NAD + Glycerol 3-phosphate; enzyme: Glycerol-3-phosphate dehydrogenase [NAD(+)], cytoplasmic (Gpd1)
2. Oleoyl-CoA + Glycerol 3-phosphate => Coenzyme A + LPA(18:1(9Z)/0:0); enzyme: Glycerol-3-phosphate acyltransferase 1, mitochondrial (Gpam)
3. LPA(18:1(9Z)/0:0) + Oleoyl-CoA => Coenzyme A + PA(18:1(9Z)/18:1(9Z)); enzyme: 1-acyl-sn-glycerol-3-phosphate acyltransferase epsilon (Agpat5)
4. Transport: PA(18:1(9Z)/18:1(9Z)) [Mitochondrial Outer Membrane] => PA(18:1(9Z)/18:1(9Z)) [Mitochondrial Inner Membrane]
5. Cytidine triphosphate + PA(18:1(9Z)/18:1(9Z)) => CDP-DG(18:1(9Z)/18:1(9Z)) + Pyrophosphate; enzyme: Phosphatidate cytidylyltransferase 2 (Cds2); EC 2.7.7.41
6. CDP-DG(18:1(9Z)/18:1(9Z)) + Glycerol 3-phosphate => Cytidine monophosphate + PGP(18:1(9Z)/18:1(9Z)); enzyme: CDP-diacylglycerol--glycerol-3-phosphate 3-phosphatidyltransferase, mitochondrial (Pgs1); EC 2.7.8.5
7. Water + PGP(18:1(9Z)/18:1(9Z)) => PG(18:1(9Z)/18:1(9Z)) + Phosphate; enzyme: Phosphatidylglycerophosphatase and protein-tyrosine phosphatase 1 (Ptpmt1)
8. PG(18:1(9Z)/18:1(9Z)) + CDP-DG(22:5(4Z,7Z,10Z,13Z,16Z)/22:5(7Z,10Z,13Z,16Z,19Z)) => Cytidine monophosphate + CL(18:1(9Z)/18:1(9Z)/22:5(4Z,7Z,10Z,13Z,16Z)/22:5(7Z,10Z,13Z,16Z,19Z)); enzyme: Cardiolipin synthase (CMP-forming) (Crls1)

Linked pathways
Glycolysis via Dihydroxyacetone phosphate

Proteins
Glycerol-3-phosphate acyltransferase 1, mitochondrial (Gpam, Q61586); Phosphatidylglycerophosphatase and protein-tyrosine phosphatase 1 (Ptpmt1, Q66GT5); CDP-diacylglycerol--glycerol-3-phosphate 3-phosphatidyltransferase, mitochondrial (Pgs1, Q8BHF7); Phosphatidate cytidylyltransferase 2 (Cds2, Q99L43); 1-acyl-sn-glycerol-3-phosphate acyltransferase epsilon (Agpat5, Q9D1E8); Cardiolipin synthase (CMP-forming) (Crls1, Q80ZM8); Glycerol-3-phosphate dehydrogenase [NAD(+)], cytoplasmic (Gpd1, P13707)

Metabolites
CDP-DG(18:1(9Z)/18:1(9Z)); CDP-DG(22:5(4Z,7Z,10Z,13Z,16Z)/22:5(7Z,10Z,13Z,16Z,19Z)); CL(18:1(9Z)/18:1(9Z)/22:5(4Z,7Z,10Z,13Z,16Z)/22:5(7Z,10Z,13Z,16Z,19Z)); Coenzyme A; Cytidine monophosphate; Cytidine triphosphate; Dihydroxyacetone phosphate; Glycerol 3-phosphate; Hydrogen Ion; LPA(18:1(9Z)/0:0); NAD; NADH; Oleoyl-CoA; PA(18:1(9Z)/18:1(9Z)); PG(18:1(9Z)/18:1(9Z)); PGP(18:1(9Z)/18:1(9Z)); Phosphate; Pyrophosphate; Water

Summary
Cardiolipin (CL) is an important component of the inner mitochondrial membrane where it constitutes about 20% of the total lipid composition. It is essential for the optimal function of numerous enzymes that are involved in mitochondrial energy metabolism (Wikipedia). Cardiolipin biosynthesis occurs mainly in the mitochondria, but there also exists an alternative synthesis route for CDP-diacylglycerol that takes place in the endoplasmic reticulum. This second route may supplement this pathway. All membrane-localized enzymes are coloured dark green in the image. First, dihydroxyacetone phosphate (or glycerone phosphate) from glycolysis is used by the cytosolic enzyme glycerol-3-phosphate dehydrogenase [NAD(+)] to synthesize sn-glycerol 3-phosphate. Second, the mitochondrial outer membrane enzyme glycerol-3-phosphate acyltransferase esterifies an acyl-group to the sn-1 position of sn-glycerol 3-phosphate to form 1-acyl-sn-glycerol 3-phosphate (lysophosphatidic acid or LPA). Third, the enzyme 1-acyl-sn-glycerol-3-phosphate acyltransferase converts LPA into phosphatidic acid (PA or 1,2-diacyl-sn-glycerol 3-phosphate) by esterifying an acyl-group to the sn-2 position of the glycerol backbone. PA is then transferred to the inner mitochondrial membrane to continue cardiolipin synthesis. Fourth, magnesium-dependent phosphatidate cytidylyltransferase catalyzes the conversion of PA into CDP-diacylglycerol. Fifth, CDP-diacylglycerol--glycerol-3-phosphate 3-phosphatidyltransferase synthesizes phosphatidylglycerophosphate (PGP). Sixth, phosphatidylglycerophosphatase and protein-tyrosine phosphatase dephosphorylates PGP to form phosphatidylglycerol (PG). Last, cardiolipin synthase catalyzes the synthesis of cardiolipin by transferring a phosphatidyl group from a second CDP-diacylglycerol to PG. It requires a divalent metal cation cofactor.